1316410.3 (emmamglass/PATHGENN): Butanoate metabolism
Organism: Streptococcus sp. HSISS1
6 reactions and 4 genes.
The model file names no subsystems; reactions are grouped by the subsystem or pathway that their identifiers have in BiGG, VMH, KEGG or MetaCyc, so a group may be only a fragment of its pathway.
Identifiers like ssah:HSISS4_01783 are KEGG genes, often of other species, which seem to stand in for this genome's matching genes.

- Butanal + NAD + CoA <-> Butyryl-CoA + NADH + H+ in the cytosol. butanal dehydrogenase (EC 1.2.1.10, 1.2.1.57, 1.2.1.87), encoded by ssah:HSISS4_01783.
- (2S)-2-hydroxy-2-methyl-3-oxobutanoate + H+ -> (-)-acetoin + CO2 in the cytosol. (S)-2-Hydroxy-2-Methyl-3-Oxobutanoate Carboxy-Lyase (EC 4.1.1.5), encoded by strs:SSAL8618_05730.
- NAD + (-)-acetoin <-> DTYL + NADH + H+ in the cytosol. (R)-Acetoin:NAD+ oxidoreductase (EC 1.1.1.303), encoded by stj:SALIVA_1693 or strs:SSAL8618_05755.
- ACTN + NAD <-> DTYL + NADH + H+ in the cytosol. Acetoin:NAD+ oxidoreductase (EC 1.1.1.-, 1.1.1.304, 1.1.1.5), encoded by strs:SSAL8618_05755.
- BDOH + NAD <-> ACTN + NADH + H+ in the cytosol. (R,R)-Butane-2,3-diol:NAD+ oxidoreductase (EC 1.1.1.4), encoded by stj:SALIVA_1693 or strs:SSAL8618_05755.
- (S,S)-2,3-Butanediol + NAD <-> NADH + H+ + ACTN in the cytosol. (S,S)-Butane-2,3-diol:NAD+ oxidoreductase (EC 1.1.1.76), encoded by strs:SSAL8618_05755.

Genes: ssah:HSISS4_01783, strs:SSAL8618_05730, stj:SALIVA_1693, strs:SSAL8618_05755